AGORA2 Escherichia coli DEC13B, a genome-scale metabolic model of Escherichia coli DEC13B: subsystems with one or two reactions

Zeatin biosynthesis
1. 2-Isopentenyl-diphosphate:ATP delta2-isopentenyltransferase
   ATP + Dimethylallyl diphosphate + H+ ⇌ Isopentenyladenosine-5-triphosphate + Diphosphate  (cytosol)
   Genes: BE67_RS06505 or WP_000764731.1
2. 2-Isopentenyl-diphosphate:ADP delta2-isopentenyltransferase
   ADP + Dimethylallyl diphosphate + H+ ⇌ Isopnetenyladenosine-5-diphosphate + Diphosphate  (cytosol)
   Genes: BE67_RS06505 or WP_000764731.1

Toluene degradation
1. (3S)-3-Hydroxyacyl-CoA:NAD+ oxidoreductase
   (Hydroxymethylphenyl)succinyl-CoA + NAD+ ⇌ Benzoylsuccinyl-CoA + H+ + NADH  (cytosol)
   Genes: BE67_RS10895 or BE67_RS03245
2. 4-Carboxymethyl-4-methylbut-2-en-1,4-olide methylmutase
   4-Methylmuconolactone ⇌ 3-Methylmuconolactone  (cytosol)
   Genes: WP_001295318.1

Carbon fixation pathways in prokaryotes
1. 3-Hydroxypropionyl-CoA hydro-lyase
   3-hydroxypropanoyl-CoA(4-) ⇌ H2O + acryloyl-CoA(4-)  (cytosol)
   Genes: (BE67_RS03245 or BE67_RS10895) or (WP_001069464.1 or BE67_RS13330)

Glycine, serine and threonine metabolism
1. 2-Aminobut-2-enoate aminohydrolase (spontaneous)
   2-Aminobut-2-enoate + H2O ⇌ 2-Oxobutanoate + Ammonium  (cytosol)
   Genes: BE67_RS12880

Ether lipid metabolism
1. Acyl-CoA:1-O-alk-1-enyl-glycero-3-phosphocholine 2-O-acyltransferase
   Acyl coenzyme A + 1-Alkenylglycerophosphocholine ⇌ Choline plasmalogen + CoA + H+  (cytosol)
   Genes: WP_001213855.1

Atrazine degradation
1. biuret amidohydrolase
   Biuret + H2O ⇌ Allophanate + Ammonium  (cytosol)
   Genes: WP_000114984.1 or BE67_RS05995
2. Biuret amidohydrolase
   Biuret + H2O + H+ ⇌ CO2 + Ammonium + Urea  (cytosol)
   Genes: WP_000114984.1 or BE67_RS05995

Transport, extracellular
1. Benzamide diffusion extracellular to periplasm
   Benzamide [extracellular space] ⇌ Benzamide [periplasm]

C5-branched dibasic acid metabolism
1. (3S)-citryl-CoA oxaloacetate-lyase (acetyl-CoA-forming)
   (3S)-Citryl-CoA ⇌ Acetyl-CoA + H+ + Oxaloacetate  (cytosol)
   Genes: WP_000478706.1 or BE67_RS16545

Oxidative phosphorylation
1. Cytochrome c peroxidase, EC 1.11.1.5
   2 Ferrocytochrome C + Hydrogen peroxide + 2 H+ → 2 Ferricytochrome c + 2 H2O  (cytosol)
   Genes: WP_000784825.1
2. Inorganic Diphosphatase, EC 3.6.1.1
   H2O + Diphosphate → H+ + 2 phosphate  (cytosol)
   Genes: WP_000055075.1 or BE67_RS01015

Steroid metabolism
1. 3alpha,7alpha,24-trihydroxy-5beta-cholestanoyl-CoA oxidoreductase (NAD)
   25(S)-trihydroxycoprostanoyl-CoA + NAD+ ⇌ 3a,7a-Dihydroxy-5b-24-oxocholestanoyl-CoA + H+ + NADH  (cytosol)
   Genes: BE67_RS10895 or BE67_RS03245
2. 11-Deoxycorticosterone ketol-isomerase
   11-deoxycorticosterone ⇌ 20-Hydroxy-3-oxopregn-4-en-21-al  (cytosol)
   Genes: WP_000724150.1 or BE67_RS08530

Biosynthesis of siderophore group nonribosomal peptides
1. isochorismatase, EC 3.3.2.1
   H2O + Isochorismate → 2,3-Dihydro-2,3-dihydroxybenzoate + Pyruvate  (cytosol)
   Genes: BE67_RS18915 or WP_001007142.1
2. 2,3-dihydro-2,3-dihydroxybenzoate dehydrogenase, EC 1.3.1.28
   2,3-Dihydro-2,3-dihydroxybenzoate + NAD+ ⇌ 2,3-Dihydroxybenzoate + H+ + NADH  (cytosol)
   Genes: BE67_RS18910

Polyketide sugar unit biosynthesis
1. CDP-4-dehydro-3,6-dideoxy-D-glucose:NAD+ 3-oxydoreductase
   CDP-4-dehydro-3-6-dideoxy-D-glucose + H2O + NAD+ ⇌ CDP-4-dehydro-6-deoxy-D-glucose + H+ + NADH  (cytosol)
   Genes: WP_000667016.1
2. CDP-4-dehydro-3,6-dideoxy-D-glucose:NADP+ 3-oxydoreductase
   CDP-4-dehydro-3-6-dideoxy-D-glucose + H2O + NADP+ ⇌ CDP-4-dehydro-6-deoxy-D-glucose + H+ + NADPH  (cytosol)
   Genes: WP_000667016.1

Nicotine degradation
1. 2,3-Dimethylmalate pyruvate-lyase
   2,3-Dimethylmalate ⇌ Propionate + Pyruvate  (cytosol)
   Genes: WP_000639991.1

Primary amine metabolism
1. NADH:trimethylamine-N-oxide oxidoreductase, irreversible
   FAD + H2O + trimethylamine → FADH2 + H+ + Trimethylamine N-oxide  (cytosol)
   Genes: BE67_RS16990 or BE67_RS13165
2. NADH:trimethylamine-N-oxide oxidorductase, irreversible
   2 H+ + NADH + Trimethylamine N-oxide → H2O + NAD+ + trimethylamine  (cytosol)
   Genes: BE67_RS16990 or BE67_RS13165

Diterpenoid biosynthesis
1. (Gibberellin-9),2-oxoglutarate:oxygen oxidoreductase (3beta-hydroxylating)
   2-Oxoglutarate + Gibberellin A9 + O2 ⇌ CO2 + Gibberellin A4 + Succinate  (cytosol)
   Genes: WP_000004027.1
2. (Gibberellin-20),2-oxoglutarate:oxygen oxidoreductase (3beta-hydroxylating)
   2-Oxoglutarate + Gibberellin 20 + O2 → CO2 + Gibberellin 1 + Succinate  (cytosol)
   Genes: WP_000004027.1

Heparan sulfate degradation
1. B-galactosidase (Lactulose)
   H2O + Lactulose → D-Fructose + D-Galactose  (cytosol)
   Genes: 868197.3.321_12.peg

tRNA Charging
1. glutamyl-tRNA reductase, EC 1.2.1.70
   L-Glutamyl-tRNA(Glu) + H+ + NADPH → L-Glutamate 1-semialdehyde + NADP+ + tRNA (Glu)  (cytosol)
   Genes: WP_000173200.1 or BE67_RS16095
2. Glutamyl-tRNA synthetase, EC 6.1.1.17
   ATP + L-glutamate + tRNA (Glu) → AMP + L-Glutamyl-tRNA(Glu) + Diphosphate  (cytosol)
   Genes: BE67_RS10525

Glycosphingolipid metabolism
1. Beta-Galactosidase, EC 3.2.1.23
   gibberellin A1(1-) + H2O → GA2 + D-Galactose  (cytosol)
   Genes: BE67_RS20020

Arachidonic acid metabolism
1. Glutathione Peroxidase, EC 1.11.1.9
   5(S)-HPETE(1-) + 2 Reduced glutathione → 5(S)-HETE + Oxidized glutathione + H2O  (cytosol)
   Genes: BE67_RS14200 or WP_001154183.1

Bile acid synthesis
1. Propanoyl Coenzyme A C-Acyltransferase cytosolic
   3a,7a-Dihydroxy-5b-24-oxocholestanoyl-CoA + CoA → chenodeoxycholoyl coenzyme a + Propanoyl-CoA  (cytosol)
   Genes: BE67_RS20030 or WP_001361018.1
2. Alcohol Dehydrogenase Bile Acid Biosynthesis
   NAD+ + 5beta-cholestane-3alpha,7alpha,26-triol ⇌ H+ + NADH + 3alpha,7alpha-dihydroxy-5beta-cholestan-26-al  (cytosol)
   Genes: BE67_RS15955 or WP_001345756.1 or BE67_RS00850 or BE67_RS20105 or BE67_RS03065 or WP_000737353.1 or BE67_RS04530

Taurine and hypotaurine metabolism
1. 3-Sulfoalanine Carboxy-Lyase, EC 4.1.1.15, 4.1.1.29
   L-cysteate(1-) + H+ → CO2 + Taurine  (cytosol)
   Genes: WP_000978647.1 or WP_001295380.1
2. L-arginine:taurine amidinotransferase
   L-arginine + Taurine ⇌ Ornithine + Taurocyamine  (cytosol)
   Genes: BE67_RS21555 or BE67_RS10270 or WP_000130189.1 or BE67_RS02515 or BE67_RS17825

Histone phosphorylation
1. [Protein]-L-serine epimerase
   Protein serine ⇌ [Protein]-D-serine  (cytosol)
   Genes: WP_000201827.1 or BE67_RS02415
2. ATP:protein-L-histidine N(pi)-phosphotransferase
   ATP + Protein histidine → ADP + H+ + Protein N-pros-phosphohistidine  (cytosol)
   Genes: BE67_RS06800 or WP_000095707.1 or BE67_RS11115

Limonene and pinene degradation
1. cis-2-Methyl-5-isopropylhexa-2,5-dienal dehydrogenase
   cis-2-Methyl-5-isopropylhexa-2,5-dienal + H2O + NAD+ ⇌ cis-2-Methyl-5-isopropylhexa-2,5-dienoic acid + 2 H+ + NADH  (cytosol)
   Genes: WP_001289162.1 or WP_000799956.1 or BE67_RS05345
2. trans-2-Methyl-5-isopropylhexa-2,5-dienal dehydrogenase
   H2O + NAD+ + trans-2-Methyl-5-isopropylhexa-2,5-dienal ⇌ 2 H+ + NADH + trans-2-Methyl-5-isopropylhexa-2,5-dienoic acid  (cytosol)
   Genes: WP_001289162.1 or WP_000799956.1 or BE67_RS05345

Naphthalene degradation
1. Spore photoproduct lyase (EC 4.1.99.-)
   2-Methylnaphthalene + Fumarate → Naphthyl-2-methyl-succinic acid  (cytosol)
   Genes: WP_001076997.1
2. Acetyl-CoA:acetoacetyl-CoA transferase, alpha subunit (EC 2.8.3.8), EC 2.8.3.-
   Naphthyl-2-methyl-succinic acid + Succinyl-CoA ⇌ Naphthyl-2-methyl-succinyl-CoA + Succinate  (cytosol)
   Genes: (BE67_RS14280 or BE67_RS11465) and (BE67_RS11460 or BE67_RS14280)

D-Arginine and D-ornithine metabolism
1. Ornithine racemase
   Ornithine ⇌ D-ornithinium(1+)  (cytosol)
   Genes: BE67_RS10895 or BE67_RS03245

Cyanoamino acid metabolism
1. (Z)-phenylacetaldehyde-oxime hydro-lyase
   (Z)-Phenylacetaldehyde oxime ⇌ Benzyl cyanide + H2O  (cytosol)
   Genes: BE67_RS16195 or BE67_RS01940 or WP_000197825.1

CoA catabolism
1. (R)-Pantetheine Amidohydrolase, EC 3.5.1.92
   H2O + pantetheine → cysteaminium + (R)-Pantothenate  (cytosol)
   Genes: BE67_RS13830 or WP_000368492.1
2. ATP:Pantothenate 4-Phosphotransferase, EC 2.7.1.33
   N-[(R)-pantothenoyl]-L-cysteinate + ATP ⇌ N-((R)-4-Phosphopantothenoyl)-L-cysteine + ADP + H+  (cytosol)
   Genes: BE67_RS02365

Lipoate metabolism
1. RE1944, EC 2.3.1.65
   ATP + Lipoate ⇌ lipoyl-AMP(1-) + Diphosphate  (cytosol)
   Genes: BE67_RS00385 or BE67_RS00380

Carbon fixation in photosynthetic organisms
1. Sedoheptulose 1,7-bisphosphate 1-phosphohydrolase
   H2O + Sedoheptulose 1,7-bisphosphate → phosphate + Sedoheptulose 7-phosphate  (cytosol)
   Genes: BE67_RS12425

Isoquinoline alkaloid biosynthesis
1. S-Adenosyl-L-methionine:unsaturated-phospholipid methyltransferase
   S-Adenosyl-L-methionine + Phospholipid olefinic fatty acid ⇌ S-Adenosyl-L-homocysteine + H+ + Phospholipid methylene fatty acid  (cytosol)
   Genes: BE67_RS03300

Selenoamino acid metabolism
1. Se-Adenosylselenohomocysteine Hydrolase, EC 3.3.1.1
   H2O + Se-Adenosylselenohomocysteine → Adenosine + Selenohomocysteine  (cytosol)
   Genes: WP_001007142.1
2. Selenophosphate Synthase, EC 2.7.9.3
   ATP + H2O + Selenide → AMP + phosphate + Selenophosphate  (cytosol)
   Genes: BE67_RS13730 or (WP_001299203.1 or WP_000371934.1)